Biosynthesis of nucleotide sugars - Microbacterium limosum
KEGG pathway mliy01250
Organism: Microbacterium limosum (Prokaryotes > Bacteria > Actinomycetota > Microbacterium)
Projected from a reference pathway through KEGG orthologs, so not all of it need apply to this organism.
Class: Pathway map

UDP-MurNAc biosynthesis, Fru-6P => UDP-MurNAc (module M00995, complete in this genome):
(1) D-Fructose 6-phosphate => D-Glucosamine 6-phosphate. L-Glutamine + D-Fructose 6-phosphate <=> L-Glutamate + D-Glucosamine 6-phosphate (R00768, EC 2.6.1.16). Catalysed by glutamine---fructose-6-phosphate transaminase (isomerizing): glmS (RYJ27_10875).
(2) D-Glucosamine 6-phosphate => alpha-D-Glucosamine 1-phosphate. alpha-D-Glucosamine 1-phosphate <=> D-Glucosamine 6-phosphate (R02060, EC 5.4.2.10). Catalysed by phosphoglucosamine mutase: glmM (RYJ27_10890).
(3) alpha-D-Glucosamine 1-phosphate => N-Acetyl-alpha-D-glucosamine 1-phosphate. Acetyl-CoA + alpha-D-Glucosamine 1-phosphate <=> CoA + N-Acetyl-alpha-D-glucosamine 1-phosphate (R05332, EC 2.3.1.157). Catalysed by bifunctional UDP-N-acetylglucosamine pyrophosphorylase / glucosamine-1-phosphate N-acetyltransferase: glmU (RYJ27_09660).
(4) N-Acetyl-alpha-D-glucosamine 1-phosphate => UDP-N-acetyl-alpha-D-glucosamine. UTP + N-Acetyl-alpha-D-glucosamine 1-phosphate <=> Diphosphate + UDP-N-acetyl-alpha-D-glucosamine (R00416, EC 2.7.7.23). Catalysed by bifunctional UDP-N-acetylglucosamine pyrophosphorylase / glucosamine-1-phosphate N-acetyltransferase: glmU.
(5) UDP-N-acetyl-alpha-D-glucosamine => UDP-N-acetyl-3-(1-carboxyvinyl)-D-glucosamine. Phosphoenolpyruvate + UDP-N-acetyl-alpha-D-glucosamine <=> UDP-N-acetyl-3-(1-carboxyvinyl)-D-glucosamine + Orthophosphate (R00660, EC 2.5.1.7). Catalysed by UDP-N-acetylglucosamine 1-carboxyvinyltransferase: murA (RYJ27_04715).
(6) UDP-N-acetyl-3-(1-carboxyvinyl)-D-glucosamine => UDP-N-acetylmuramate. UDP-N-acetylmuramate + NAD+ <=> UDP-N-acetyl-3-(1-carboxyvinyl)-D-glucosamine + NADH + H+ (R03191, EC 1.3.1.98). Catalysed by UDP-N-acetylmuramate dehydrogenase: RYJ27_02820. Alternatively: UDP-N-acetylmuramate + NADP+ <=> UDP-N-acetyl-3-(1-carboxyvinyl)-D-glucosamine + NADPH + H+ (R03192, EC 1.3.1.98). Catalysed by UDP-N-acetylmuramate dehydrogenase: RYJ27_02820.

UDP-Glc biosynthesis, Glc => UDP-Glc (module M00549, complete in this genome):
(1) alpha-D-Glucose => alpha-D-Glucose 6-phosphate. ATP + alpha-D-Glucose <=> ADP + alpha-D-Glucose 6-phosphate (R01786, EC 2.7.1.2). Catalysed by glucokinase: RYJ27_04380. Alternatively: Polyphosphate + alpha-D-Glucose <=> Polyphosphate + alpha-D-Glucose 6-phosphate (R02189, EC 2.7.1.63). Catalysed by polyphosphate glucokinase: RYJ27_05915.
(2) alpha-D-Glucose 6-phosphate => D-Glucose 1-phosphate. D-Glucose 1-phosphate <=> alpha-D-Glucose 6-phosphate (R00959, EC 5.4.2.2). Catalysed by phosphoglucomutase: pgm (RYJ27_01510).
(3) D-Glucose 1-phosphate => UDP-glucose. UTP + D-Glucose 1-phosphate <=> Diphosphate + UDP-glucose (R00289, EC 2.7.7.9). Catalysed by UTP--glucose-1-phosphate uridylyltransferase: galU (RYJ27_10015).

dTDP-L-Rha biosynthesis, Glc-1P => dTDP-L-Rha (module M00793, complete in this genome):
(1) D-Glucose 1-phosphate => dTDP-glucose. dTTP + D-Glucose 1-phosphate <=> Diphosphate + dTDP-glucose (R02328, EC 2.7.7.24). Catalysed by glucose-1-phosphate thymidylyltransferase: rfbA (RYJ27_08865).
(2) dTDP-glucose => dTDP-4-oxo-6-deoxy-D-glucose. dTDP-glucose <=> dTDP-4-oxo-6-deoxy-D-glucose + H2O (R06513, EC 4.2.1.46). Catalysed by dTDP-glucose 4,6-dehydratase: rfbB (RYJ27_08870).
(3) dTDP-4-oxo-6-deoxy-D-glucose <=> dTDP-4-dehydro-beta-L-rhamnose (R06514, EC 5.1.3.13). Catalysed by dTDP-4-dehydrorhamnose 3,5-epimerase: rfbC (RYJ27_11340); dTDP-4-dehydrorhamnose 3,5-epimerase/reductase: RYJ27_08875.
(4) dTDP-4-dehydro-beta-L-rhamnose => dTDP-L-rhamnose. dTDP-L-rhamnose + NADP+ <=> dTDP-4-dehydro-beta-L-rhamnose + NADPH + H+ (R02777, EC 1.1.1.133). Catalysed by dTDP-4-dehydrorhamnose 3,5-epimerase/reductase: RYJ27_08875.

GDP-Man biosynthesis, Fru-6P => GDP-Man (module M01000, complete in this genome):
(1) D-Fructose 6-phosphate <=> D-Mannose 6-phosphate. D-Mannose 6-phosphate <=> D-Fructose 6-phosphate (R00772, EC 5.3.1.8). Catalysed by mannose-6-phosphate isomerase: manA (RYJ27_08740).
(2) D-Mannose 6-phosphate <=> D-Mannose 1-phosphate (R01818, EC 5.4.2.8). Catalysed by phosphomannomutase: RYJ27_09005.
(3) D-Mannose 1-phosphate => GDP-mannose. GTP + D-Mannose 1-phosphate <=> Diphosphate + GDP-mannose (R00885, EC 2.7.7.13). Catalysed by mannose-1-phosphate guanylyltransferase: RYJ27_09115.

UDP-Gal biosynthesis, Gal => UDP-Gal (module M00554, complete in this genome):
(1) alpha-D-Galactose => alpha-D-Galactose 1-phosphate. ATP + alpha-D-Galactose <=> ADP + alpha-D-Galactose 1-phosphate (R01092, EC 2.7.1.6). Catalysed by galactokinase: galK (RYJ27_01490).
(2) alpha-D-Galactose 1-phosphate => UDP-alpha-D-galactose. UDP-glucose + alpha-D-Galactose 1-phosphate <=> D-Glucose 1-phosphate + UDP-alpha-D-galactose (R00955, EC 2.7.7.12). Catalysed by UDPglucose--hexose-1-phosphate uridylyltransferase: galT (RYJ27_01495).

GDP-L-Fuc biosynthesis, GDP-Man => GDP-L-Fuc (module M01016, complete in this genome):
(1) GDP-mannose => GDP-4-dehydro-6-deoxy-D-mannose. GDP-mannose <=> GDP-4-dehydro-6-deoxy-D-mannose + H2O (R00888, EC 4.2.1.47). Catalysed by GDPmannose 4,6-dehydratase: gmd (RYJ27_01890).
(2) GDP-4-dehydro-6-deoxy-D-mannose => GDP-L-fucose. GDP-L-fucose + NADP+ <=> GDP-4-dehydro-6-deoxy-D-mannose + NADPH + H+ (R05692, EC 1.1.1.271). Catalysed by GDP-L-fucose synthase: RYJ27_01885.

UDP-Galf biosynthesis, UDP-Glc => UDP-Galf (module M01004, complete in this genome):
(1) UDP-glucose <=> UDP-alpha-D-galactose (R00291, EC 5.1.3.2). Catalysed by UDP-glucose 4-epimerase: galE (RYJ27_03225).
(2) UDP-alpha-D-galactose <=> UDP-alpha-D-galactofuranose (R00505, EC 5.4.99.9). Catalysed by UDP-galactopyranose mutase: glf (RYJ27_08815).

Further reactions:
* UDP-N-acetyl-alpha-D-glucosamine => UDP-2-acetamido-2,6-dideoxy-beta-L-arabino-hexos-4-ulose. UDP-N-acetyl-alpha-D-glucosamine <=> UDP-2-acetamido-2,6-dideoxy-beta-L-arabino-hexos-4-ulose + H2O (R09697, EC 4.2.1.115). Catalysed by UDP-N-acetylglucosamine 4,6-dehydratase: pseB (RYJ27_01940).
* D-Glucose 1-phosphate => CDP-glucose. CTP + D-Glucose 1-phosphate <=> Diphosphate + CDP-glucose (R00956, EC 2.7.7.33). Catalysed by glucose-1-phosphate cytidylyltransferase: RYJ27_11330.
* UDP-glucose => UDP-glucuronate. UDP-glucose + H2O + 2 NAD+ <=> UDP-glucuronate + 2 NADH + 2 H+ (R00286, EC 1.1.1.22). Catalysed by UDPglucose 6-dehydrogenase: RYJ27_01775.
* D-Glucose 1-phosphate => ADP-glucose. ATP + D-Glucose 1-phosphate <=> Diphosphate + ADP-glucose (R00948, EC 2.7.7.27). Catalysed by glucose-1-phosphate adenylyltransferase: RYJ27_06890.
* alpha-D-Glucose 6-phosphate <=> D-Fructose 6-phosphate (R13199, EC 5.3.1.9). Catalysed by glucose-6-phosphate isomerase: RYJ27_06990.
* UDP-L-arabinose <=> UDP-L-arabinofuranose (R09009, EC 5.4.99.9). Catalysed by UDP-galactopyranose mutase: glf.
* D-Fructose => D-Fructose 6-phosphate. ATP + D-Fructose <=> ADP + D-Fructose 6-phosphate (R00760, EC 2.7.1.4). Catalysed by fructokinase: RYJ27_02675.

Modules complete in this genome:
* UDP-Glc biosynthesis, Glc => UDP-Glc (M00549)
* UDP-Gal biosynthesis, Gal => UDP-Gal (M00554)
* dTDP-L-Rha biosynthesis, Glc-1P => dTDP-L-Rha (M00793)
* UDP-GlcNAc biosynthesis, prokaryotes, Fru-6P => UDP-GlcNAc (M00909)
* UDP-MurNAc biosynthesis, Fru-6P => UDP-MurNAc (M00995)
* GDP-L-Fuc biosynthesis, GDP-Man => GDP-L-Fuc (M01016)
* UDP-Galf biosynthesis, UDP-Glc => UDP-Galf (M01004)
* GDP-Man biosynthesis, Fru-6P => GDP-Man (M01000)
